One subsystem of AGORA2 Escherichia coli P0298942 14, a genome-scale metabolic model of Escherichia coli P0298942 14, version 2.01: 20 reactions and 22 genes.

1. Methyltransferase, EC 2.1.1.-
   5 Methyltetrahydropteroyltri L glutamate + S-Adenosyl-L-homocysteine + H+ <-> S-Adenosyl-L-methionine + Tetrahydropteroyltri L glutamate  (cytosol)
   Genes: ECP029894214_RS03030

2. S-adenosylhomocysteine nucleosidase reversible, EC 3.2.2.9
   S-Adenosyl-L-homocysteine + H2O <-> Adenine + S-Ribosyl-L-homocysteine  (cytosol)
   Genes: ECP029894214_RS21355 and ECP029894214_RS21355

3. S-ribosylhomocysteine cleavage enzyme, EC 4.4.1.21
   S-Ribosyl-L-homocysteine -> 4,5-dihydroxy-2,3-pentanedione + L-homocysteine  (cytosol)
   Genes: ECP029894214_RS08930

4. Cystathionine Beta-Synthase, EC 4.2.1.22
   L-homocysteine + L-serine -> L-cystathionine + H2O  (cytosol)
   Genes: 1116150.3.3008_5.peg or 1116150.3.3014_7.peg

5. cystathionine b-lyase, EC 4.4.1.8
   L-cystathionine + H2O -> L-homocysteine + Ammonium + Pyruvate  (cytosol)
   Genes: 1116150.3.3739_18.peg

6. Methionine Synthase, EC 2.1.1.13
   5-Methyltetrahydrofolate + L-homocysteine -> H+ + L-methionine + 5,6,7,8-Tetrahydrofolate  (cytosol)
   Genes: 1116150.3.4727.peg

7. Methionine Adenosyltransferase, EC 2.5.1.6
   ATP + H2O + L-methionine -> S-Adenosyl-L-methionine + phosphate + Diphosphate  (cytosol)
   Genes: ECP029894214_RS07700

8. L-methionine-S-oxide reductase, reversible, EC 1.8.4.13, 1.8.4.14
   L-Methionine Sulfoxide + Reduced thioredoxin <-> H2O + L-methionine + Oxidized thioredoxin  (cytosol)
   Genes: ECP029894214_RS01060

9. cysteine synthase (Thiosulfate), EC 2.5.1.47
   O-Acetyl-L-serine + Reduced thioredoxin + thiosulfate(2-) <-> Acetate + L-cysteine + H+ + Sulfite + Oxidized thioredoxin  (cytosol)
   Genes: ECP029894214_RS10125

10. Cysteine Desulfhydrase, EC 4.4.1.1
   L-cysteine + H2O -> Hydrogen sulfide + Ammonium + Pyruvate  (cytosol)
   Genes: ECP029894214_RS06795

11. cysteine synthase, EC 2.5.1.47
   O-Acetyl-L-serine + Hydrogen sulfide -> Acetate + L-cysteine + H+  (cytosol)
   Genes: 1116150.3.3008_5.peg or 1116150.3.3014_7.peg

12. O-Acetyl-L-homoserine succinate-lyase (adding cysteine), EC 2.5.1.48
   O-Acetyl-L-homoserine + L-cysteine -> Acetate + L-cystathionine + H+  (cytosol)
   Genes: 1116150.3.4655.peg

13. O-succinylhomoserine lyase reversible, EC 4.2.99.9
   L-cysteine + O-Succinyl-L-homoserine <-> L-cystathionine + H+ + Succinate  (cytosol)
   Genes: ECP029894214_RS02525

14. O-succinylhomoserine lyase (elimination), reversible, EC 4.2.99.9
   H2O + O-Succinyl-L-homoserine <-> 2-Oxobutanoate + H+ + Ammonium + Succinate  (cytosol)
   Genes: ECP029894214_RS02525

15. 5 methyltetrahydropteroyltriglutamate homocysteine S methyltransferase, EC 2.1.1.14
   5 Methyltetrahydropteroyltri L glutamate + L-homocysteine -> L-methionine + Tetrahydropteroyltri L glutamate  (cytosol)
   Genes: 1116150.3.4545_18.peg

16. homoserine O-succinyltransferase, EC 2.3.1.46
   L-homoserine + Succinyl-CoA -> CoA + O-Succinyl-L-homoserine  (cytosol)
   Genes: 1116150.3.4719.peg

17. RE3009C
   Phosphoadenosine phosphosulfate + Reduced thioredoxin -> 2 H+ + adenosine 3,5-bismonophosphate(4-) + Sulfite + Oxidized thioredoxin  (cytosol)
   Genes: unknown gene and ECP029894214_RS08580

18. Serine acetyltransferase (EC 2.3.1.30)
   Acetyl-CoA + L-serine -> O-Acetyl-L-serine + CoA  (cytosol)
   Genes: 1116150.3.4317_1.peg or 1116150.3.741_4.peg

19. 2-keto-4-methylthiobutyrate transamination, EC 2.6.1.5, 2.6.1.57
   2-keto-4-methylthiobutyrate + L-glutamate -> 2-Oxoglutarate + L-methionine  (cytosol)
   Genes: ECP029894214_RS19190

20. L-Serine Ammonia-Lyase Ec:4.3.1.17
   L-serine -> Ammonium + Pyruvate  (cytosol)
   Genes: (ECP029894214_RS06280 or ECP029894214_RS08405 or ECP029894214_RS13090) and (ECP029894214_RS13090 or ECP029894214_RS08405 or ECP029894214_RS06280)

Genes: ECP029894214_RS03030, ECP029894214_RS21355, ECP029894214_RS06795, 1116150.3.3008_5.peg, 1116150.3.3014_7.peg, ECP029894214_RS10125, 1116150.3.3739_18.peg, 1116150.3.4719.peg, ECP029894214_RS07700, 1116150.3.4655.peg, 1116150.3.4727.peg, ECP029894214_RS01060, 1116150.3.4545_18.peg, ECP029894214_RS08580, ECP029894214_RS08930, 1116150.3.4317_1.peg, 1116150.3.741_4.peg, ECP029894214_RS02525, ECP029894214_RS19190, ECP029894214_RS06280, ECP029894214_RS08405, ECP029894214_RS13090

Subsystem: Methionine and cysteine metabolism